Beta oxidation of unsaturated fatty acids (n-7) (mitochondrial) in an organism or community that the file does not name
Subsystem of HepG2 (SysBioChalmers/EnzymeConstrained_humanModels), a genome-scale metabolic model of an organism or community that the file does not name. It holds 25 reactions and 19 genes.

1. Medium-Chain Acyl Coenzyme A Dehydrogenase (HMR_3240), EC 1.3.8.7, 1.3.8.8, 1.3.8.9, 1.3.99.-
   (13Z)-eicosenoyl-CoA + FAD => FADH2 + trans,cis-2,13-eicosadienoyl-CoA  (mitochondria)
   Genes: ACADVL or ACADL or ACADM or ACAD9

2. Enoyl Coenzyme A Hydratase (HMR_3241), EC 4.2.1.17
   H2O + trans,cis-2,13-eicosadienoyl-CoA => 3(S)-hydroxy-13-cis-eicosenoyl-CoA  (mitochondria)
   Genes: HADHA or ECHS1

3. 3-Hydroxyacyl Coenzyme A Dehydrogenase (HMR_3242), EC 1.1.1.35, 1.1.1.211
   3(S)-hydroxy-13-cis-eicosenoyl-CoA + NAD+ => 3-oxo-13-cis-eicosenoyl-CoA + H+ + NADH  (mitochondria)
   Genes: HSD17B10 or HADHA or HADH

4. Acetyl Coenzyme A C-Acyltransferase (HMR_3243), EC 2.3.1.16, 1.1.1.211
   3-oxo-13-cis-eicosenoyl-CoA + CoA => acetyl-CoA + cis-vaccenoyl-CoA  (mitochondria)
   Genes: HADHA or HADHB or ACAA2

5. Medium-Chain Acyl Coenzyme A Dehydrogenase (HMR_3244), EC 1.3.8.7, 1.3.8.8, 1.3.8.9, 1.3.99.-
   cis-vaccenoyl-CoA + FAD => FADH2 + trans,cis-octadeca-2,11-dienoyl-CoA  (mitochondria)
   Genes: ACADVL or ACADL or ACADM or ACAD9

6. Enoyl Coenzyme A Hydratase (HMR_3245), EC 4.2.1.17
   H2O + trans,cis-octadeca-2,11-dienoyl-CoA => (S)-3-hydroxy-11-cis-octadecenoyl-CoA  (mitochondria)
   Genes: HADHA or ECHS1

7. 3-Hydroxyacyl Coenzyme A Dehydrogenase (HMR_3246), EC 1.1.1.35, 1.1.1.211
   (S)-3-hydroxy-11-cis-octadecenoyl-CoA + NAD+ => 3-oxo-11-cis-octadecenoyl-CoA + H+ + NADH  (mitochondria)
   Genes: HSD17B10 or HADHA or HADH

8. Acetyl Coenzyme A C-Acyltransferase (HMR_3247), EC 2.3.1.16, 1.1.1.211
   3-oxo-11-cis-octadecenoyl-CoA + CoA => acetyl-CoA + palmitoleoyl-CoA  (mitochondria)
   Genes: HADHA or HADHB or ACAA2

9. HMR_3250, EC 1.3.8.7, 1.3.8.8, 1.3.8.9, 1.3.99.-
   FAD + palmitoleoyl-CoA => FADH2 + trans,cis-hexadeca-2,9-dienoyl-CoA  (mitochondria)
   Genes: ACADVL or ACADL or ACADM or ACAD9

10. HMR_3252, EC 4.2.1.17
   H2O + trans,cis-hexadeca-2,9-dienoyl-CoA => (S)-3-hydroxypalmitoleoyl-CoA  (mitochondria)
   Genes: HADHA or ECHS1

11. HMR_3254, EC 1.1.1.35, 1.1.1.211
   (S)-3-hydroxypalmitoleoyl-CoA + NAD+ => 3-oxopalmitoleoyl-CoA + H+ + NADH  (mitochondria)
   Genes: HSD17B10 or HADHA or HADH

12. HMR_3256, EC 2.3.1.16, 1.1.1.211
   3-oxopalmitoleoyl-CoA + CoA => (7Z)-tetradecenoyl-CoA + acetyl-CoA  (mitochondria)
   Genes: HADHA or HADHB or ACAA2

13. HMR_3258, EC 1.3.8.7, 1.3.8.8, 1.3.8.9, 1.3.99.-
   (7Z)-tetradecenoyl-CoA + FAD => FADH2 + trans,cis-myristo-2,7-dienoyl-CoA  (mitochondria)
   Genes: ACADVL or ACADL or ACADM or ACAD9

14. HMR_3260, EC 4.2.1.17
   H2O + trans,cis-myristo-2,7-dienoyl-CoA => cis-(3S)-hydroxytetradec-7-enoyl-CoA  (mitochondria)
   Genes: HADHA or ECHS1

15. HMR_3262, EC 1.1.1.35, 1.1.1.211
   cis-(3S)-hydroxytetradec-7-enoyl-CoA + NAD+ => 3-oxomyrist-7-enoyl-CoA + H+ + NADH  (mitochondria)
   Genes: HSD17B10 or HADHA or HADH

16. HMR_3264, EC 2.3.1.16, 1.1.1.211
   3-oxomyrist-7-enoyl-CoA + CoA => (5Z)-dodecenoyl-CoA + acetyl-CoA  (mitochondria)
   Genes: HADHA or HADHB or ACAA2

17. HMR_3272, EC 5.3.3.8, 5.3.3.-
   (2E)-dodecenoyl-CoA <=> (5Z)-dodecenoyl-CoA  (mitochondria)
   Genes: ECH1 or ECI1 or ECI2

18. HMR_3356, EC 1.3.3.6
   (13Z)-eicosenoyl-CoA + O2 => H2O2 + trans,cis-2,13-eicosadienoyl-CoA  (peroxisome)
   Genes: ACOX3 or ACOX1

19. HMR_3357, EC 4.2.1.17
   H2O + trans,cis-2,13-eicosadienoyl-CoA => 3(S)-hydroxy-13-cis-eicosenoyl-CoA  (peroxisome)
   Genes: EHHADH

20. HMR_3358, EC 1.1.1.35, 1.1.1.211
   3(S)-hydroxy-13-cis-eicosenoyl-CoA + NAD+ => 3-oxo-13-cis-eicosenoyl-CoA + H+ + NADH  (peroxisome)
   Genes: EHHADH or HSD17B4

21. HMR_3359, EC 2.3.1.16
   3-oxo-13-cis-eicosenoyl-CoA + CoA => acetyl-CoA + cis-vaccenoyl-CoA  (peroxisome)
   Genes: ACAA1 or MYO5B

22. HMR_3360, EC 1.3.3.6
   cis-vaccenoyl-CoA + O2 => H2O2 + trans,cis-octadeca-2,11-dienoyl-CoA  (peroxisome)
   Genes: ACOX3 or ACOX1

23. HMR_3361, EC 4.2.1.17
   H2O + trans,cis-octadeca-2,11-dienoyl-CoA => (S)-3-hydroxy-11-cis-octadecenoyl-CoA  (peroxisome)
   Genes: EHHADH

24. HMR_3362, EC 1.1.1.35, 1.1.1.211
   (S)-3-hydroxy-11-cis-octadecenoyl-CoA + NAD+ => 3-oxo-11-cis-octadecenoyl-CoA + H+ + NADH  (peroxisome)
   Genes: EHHADH or HSD17B4

25. HMR_3363, EC 2.3.1.16
   3-oxo-11-cis-octadecenoyl-CoA + CoA => acetyl-CoA + palmitoleoyl-CoA  (peroxisome)
   Genes: ACAA1 or MYO5B

Genes: ACADVL, ACADL, ACADM, ACAD9, HADHA, ECHS1, HSD17B10, HADH, HADHB, ACAA2, ECH1, ECI1, ECI2, ACOX3, ACOX1, EHHADH, HSD17B4, ACAA1, MYO5B